Phospholipid Biosynthesis CL(15:0cycw5/16:1(9Z)/16:1(9Z)/19:0cycw7) (SMP0121460, PW122768)

Organism: Pseudomonas aeruginosa
Category: Metabolic
Propagated by homology from PW001132

Summary
Phospholipids are membrane components in P. aeruginosa. All phospholipids contain sn-glycerol-3-phosphate esterified with fatty acids at the sn-1 and sn-2 positions. The reaction starts from a glycerone phosphate (dihydroxyacetone phosphate) produced in glycolysis. The glycerone phosphate is transformed into an sn-glycerol 3-phosphate (glycerol 3 phosphate) by NADPH-driven glycerol-3-phosphate dehydrogenase. sn-Glycerol 3-phosphate is transformed to a 1-acyl-sn-glycerol 3-phosphate (lysophosphatidic acid). This can be achieved by an sn-glycerol-3-phosphate acyltransferase that interacts either with a long-chain acyl-CoA or with an acyl-[acp]. The 1-acyl-sn-glycerol 3-phosphate is transformed into a 1,2-diacyl-sn-glycerol 3-phosphate (phosphatidic acid) through a 1-acylglycerol-3-phosphate O-acyltransferase. This compound is then converted into a CPD-diacylglycerol through a CTP phosphatidate cytididyltransferase. CPD-diacylglycerol can be transformed either into an L-1-phosphatidylserine or an L-1-phosphatidylglycerol-phosphate through a phosphatidylserine synthase or a phosphatidylglycerophosphate synthase, respectively. The L-1-phosphatidylserine transforms into L-1-phosphatidylethanolamine through a phosphatidylserine decarboxylase. On the other hand, L-1-phosphatidylglycerol-phosphate gets transformed into an L-1-phosphatidyl-glycerol through a phosphatidylglycerophosphatase. These 2 products combine to produce a cardiolipin and an ethanolamine. The L-1 phosphatidyl-glycerol can also interact with cardiolipin synthase resulting in a glycerol and a cardiolipin.

Reactions
1. Dihydroxyacetone phosphate + Hydrogen Ion + NADPH => NADP + Glycerol 3-phosphate; catalysed by glycerol-3-phosphate dehydrogenase (aerobic); EC 1.1.1.94
2. CDP-DG(16:1(9Z)/19:0cycw7) + Glycerol 3-phosphate => Cytidine monophosphate + PGP(16:1(9Z)/19:0cycw7) + Hydrogen Ion; EC 2.7.8.5
3. PGP(16:1(9Z)/19:0cycw7) + Water => PG(16:1(9Z)/19:0cycw7) + Phosphate; catalysed by phosphatidylglycerophosphatase
4. PG(16:1(9Z)/19:0cycw7) + PG(15:0cycw5/16:1(9Z)) => Glycerol + CL(15:0cycw5/16:1(9Z)/16:1(9Z)/19:0cycw7); catalysed by cardiolipin synthase (clsA); EC 2.7.8.-
5. Glycerol 3-phosphate + 9,10-Methylenetetradecanoyl-CoA => Coenzyme A + LPA(15:0cycw5/0:0); catalysed by Glycerol-3-phosphate acyltransferase (plsB)
6. LPA(15:0cycw5/0:0) + acyl-[acp] => a holo-[acyl-carrier protein] + PA(15:0cycw5/16:1(9Z)); EC 2.3.1.51
7. Cytidine triphosphate + Hydrogen Ion + PA(15:0cycw5/16:1(9Z)) => CDP-DG(15:0cycw5/16:1(9Z)) + Pyrophosphate
8. L-Serine + CDP-DG(15:0cycw5/16:1(9Z)) => Cytidine monophosphate + Hydrogen Ion + PS(15:0cycw5/16:1(9Z))
9. Hydrogen Ion + PS(15:0cycw5/16:1(9Z)) => Carbon dioxide + PE(15:0cycw5/16:1(9Z)); catalysed by Phosphatidylserine decarboxylase proenzyme (psd)
10. PG(16:1(9Z)/19:0cycw7) + PE(15:0cycw5/16:1(9Z)) => Ethanolamine + CL(15:0cycw5/16:1(9Z)/16:1(9Z)/19:0cycw7)
11. LPA(15:0cycw5/0:0) + Palmitoleyl-CoA => Coenzyme A + PA(15:0cycw5/16:1(9Z))
12. acyl-[acp] + Glycerol 3-phosphate => a holo-[acyl-carrier protein] + LPA(15:0cycw5/0:0); catalysed by Glycerol-3-phosphate acyltransferase (plsB); EC 2.3.1.15

Linked pathways
Glycolysis and Pyruvate Dehydrogenase (SMP0000807) via Dihydroxyacetone phosphate

Proteins
Cardiolipin synthase A (clsA, B7V5T6); acyl-[acp]; Phosphatidylserine decarboxylase proenzyme (psd, A6VD70); Glycerol-3-phosphate acyltransferase (plsB, B7V2U0)

Metabolites
9,10-Methylenetetradecanoyl-CoA; CDP-DG(15:0cycw5/16:1(9Z)); CDP-DG(16:1(9Z)/19:0cycw7); CL(15:0cycw5/16:1(9Z)/16:1(9Z)/19:0cycw7); Carbon dioxide; Coenzyme A; Cytidine monophosphate; Cytidine triphosphate; Dihydroxyacetone phosphate; Ethanolamine; Glycerol; Glycerol 3-phosphate; Hydrogen Ion; L-Serine; LPA(15:0cycw5/0:0); NADP; NADPH; PA(15:0cycw5/16:1(9Z)); PE(15:0cycw5/16:1(9Z)); PG(15:0cycw5/16:1(9Z)); PG(16:1(9Z)/19:0cycw7); PGP(16:1(9Z)/19:0cycw7); PS(15:0cycw5/16:1(9Z)); Palmitoleyl-CoA; Phosphate; Pyrophosphate; Water; a holo-[acyl-carrier protein]